Fatty acid oxidation in Enterococcus faecalis ATCC 27275
Subsystem of AGORA2 Enterococcus faecalis ATCC 27275, a genome-scale metabolic model of Enterococcus faecalis ATCC 27275, version 2.01. It holds 5 reactions and 10 genes.

1. O-Acylcarnitine acylhydrolase
   H2O + O-Acylcarnitine <-> R total + L-Carnitine + H+  (cytosol)
   Genes: UO9_RS12395 or WP_002355326.1

2. Acetyl Coenzyme A Carboxylase, EC 6.4.1.2
   Acetyl-CoA + ATP + Bicarbonate -> ADP + H+ + Malonyl-CoA + phosphate  (cytosol)
   Genes: UO9_RS03625
   Rhea 11311; KEGG R00742; MetaNetX MNXR95219

3. Malonyl Coenzyme A-Acp Transacylase, EC 2.3.1.85
   acyl carrier protein + Malonyl-CoA <-> CoA + Malonyl-[acyl-carrier protein]  (cytosol)
   Genes: WP_002356280.1 or UO9_RS15870
   MetaNetX MNXR35619

4. Acetyl Coenzyme A Acp Transacylase, EC 2.3.1.38
   acyl carrier protein + Acetyl-CoA <-> Acetyl-ACP + CoA  (cytosol)
   Genes: (UO9_RS04900 or UO9_RS15860) and UO9_RS15885
   MetaNetX MNXR35617

5. Palmitoyl-CoA:retinol O-acyltransferase
   O2 + Palmitoyl-CoA (n-C16:0CoA) + All-trans-Retinol -> Retinyl Palmitate + CoA + H2O  (cytosol)
   Genes: UO9_RS07880 or WP_002355836.1

Genes: UO9_RS12395, WP_002355326.1, UO9_RS03625, UO9_RS04900, UO9_RS15860, UO9_RS15885, WP_002356280.1, UO9_RS15870, UO9_RS07880, WP_002355836.1